One subsystem of iCTH754 (maranasgroup/iCTH669), a genome-scale metabolic model of an organism or community that the file does not name: 4 reactions and 14 genes.
The model file names no subsystems; reactions are grouped by the subsystem or pathway that their identifiers have in BiGG, VMH, KEGG or MetaCyc, so a group may be only a fragment of its pathway.

1. Glutamate synthase (NADPH), EC 1.4.1.13
   2 Oxoglutarate c + L Glutamine c + H plus c + NADPH_c -> 2 L Glutamate c + NADP_c  (cytosol)
   Genes: CLO1313_RS10305_CDS_1 [CLO1313_RS10305] or CLO1313_RS10290_CDS_1 [CLO1313_RS10290] or CLO1313_RS09345_CDS_1 [CLO1313_RS09345]

2. Glutamate dehydrogenase (NADP), EC 1.4.1.3, 1.4.1.4
   L Glutamate c + H2O_c + NADP_c <-> 2 Oxoglutarate c + H plus c + NADPH_c + NH3_c  (cytosol)
   Genes: CLO1313_RS09335_CDS_1 [CLO1313_RS09335] or CLO1313_RS07420_CDS_1 [CLO1313_RS07420] or CLO1313_RS08370_CDS_1 [CLO1313_RS08370] or CLO1313_RS09345_CDS_1 [CLO1313_RS09345]

3. Glutamine synthetase, EC 6.3.1.2
   ATP_c + L Glutamate c + NH3_c -> ADP_c + L Glutamine c + H plus c + Phosphate_c  (cytosol)
   Genes: CLO1313_RS06875_CDS_1 [CLO1313_RS06875] or CLO1313_RS11700_CDS_1 [CLO1313_RS11700] or CLO1313_RS10315_CDS_1 [CLO1313_RS10315] or CLO1313_RS10285_CDS_1 [CLO1313_RS10285]

4. Glutamyl-tRNA(Gln) amidotransferase, EC 6.3.5.7
   ATP_c + L Glutamine c + glutrnagln_c + H2O_c -> ADP_c + Gln tRNAGln c + L Glutamate c + H plus c + Phosphate_c  (cytosol)
   Genes: CLO1313_RS06015_CDS_1 [CLO1313_RS06015] or CLO1313_RS11710_CDS_1 [CLO1313_RS11710] or CLO1313_RS06020_CDS_1 [CLO1313_RS06020] or CLO1313_RS11705_CDS_1 [CLO1313_RS11705]

Subsystem: Glutamate metabolism